A KEGG organism pathway
Organism: Shewanella sp. MTB7 (Prokaryotes > Bacteria > other Gammaproteobacteria > Shewanella)
Projected from a reference pathway through KEGG orthologs, so not all of it need apply to this organism.
Only part of this genome's gene assignments is listed here.

Reaction sequence 1
Step 1: 3-Phospho-D-glycerate => 3-Phosphonooxypyruvate. 3-Phospho-D-glycerate + NAD+ <=> 3-Phosphonooxypyruvate + NADH + H+ (R01513, EC 1.1.1.95). Catalysed by D-3-phosphoglycerate dehydrogenase / 2-oxoglutarate reductase: serA (HWQ47_22595).
Step 2: 3-Phosphonooxypyruvate => O-Phospho-L-serine. O-Phospho-L-serine + 2-Oxoglutarate <=> 3-Phosphonooxypyruvate + L-Glutamate (R04173, EC 2.6.1.52). Catalysed by phosphoserine aminotransferase: serC (HWQ47_12980).
Step 3: O-Phospho-L-serine => L-Serine. O-Phospho-L-serine + H2O <=> L-Serine + Orthophosphate (R00582, EC 3.1.3.3). Catalysed by phosphoserine phosphatase: serB (HWQ47_20200).

Reaction sequence 2 (genes listed for only part of it)
Step 1: Formaldehyde => Glycerone. Reaction R01440.
Step 2: Glycerone => Glycerone phosphate. Reaction R01011.
Step 3: Glycerone phosphate <=> D-Fructose 1,6-bisphosphate. D-Fructose 1,6-bisphosphate <=> Glycerone phosphate + D-Glyceraldehyde 3-phosphate (R01068, EC 4.1.2.13). Catalysed by fructose-bisphosphate aldolase, class II: fba (HWQ47_21500).
Step 4: D-Fructose 1,6-bisphosphate => D-Fructose 6-phosphate. D-Fructose 1,6-bisphosphate + H2O <=> D-Fructose 6-phosphate + Orthophosphate (R00762, EC 3.1.3.11). Catalysed by fructose-1,6-bisphosphatase I: HWQ47_21940.

Further reactions
  Glycine => L-Serine. 5,10-Methylenetetrahydrofolate + Glycine + H2O <=> Tetrahydrofolate + L-Serine (R00945, EC 2.1.2.1). Catalysed by glycine hydroxymethyltransferase: HWQ47_08195.
  2-Phospho-D-glycerate <=> Phosphoenolpyruvate. 2-Phospho-D-glycerate <=> Phosphoenolpyruvate + H2O (R00658, EC 4.2.1.11). Catalysed by enolase 1/2/3: eno (HWQ47_19145).
  Phosphoenolpyruvate => Oxaloacetate. Orthophosphate + Oxaloacetate <=> H2O + Phosphoenolpyruvate + CO2 (R00345, EC 4.1.1.31). Catalysed by phosphoenolpyruvate carboxylase: ppc (HWQ47_25725).
  Oxaloacetate => (S)-Malate. (S)-Malate + NAD+ <=> Oxaloacetate + NADH + H+ (R00342, EC 1.1.1.37). Catalysed by malate dehydrogenase: mdh (HWQ47_06400).
  Acetate <=> Acetyl phosphate. ATP + Acetate <=> ADP + Acetyl phosphate (R00315, EC 2.7.2.1). Catalysed by acetate kinase: ackA (HWQ47_10600).
  Acetyl phosphate <=> Acetyl-CoA. Acetyl-CoA + Orthophosphate <=> CoA + Acetyl phosphate (R00230, EC 2.3.1.8). Catalysed by phosphate acetyltransferase: pta (HWQ47_17615); phosphate acetyltransferase: pta (HWQ47_10595).
  Acetate <=> Acetyl-CoA. ATP + Acetate + CoA <=> AMP + Diphosphate + Acetyl-CoA (R00235, EC 6.2.1.1). Catalysed by acetyl-CoA synthetase: acs (HWQ47_15160).
  (2R)-3-Sulfolactate => 3-Sulfopyruvate. (2R)-3-Sulfolactate + NAD+ <=> 3-Sulfopyruvate + NADH + H+ (R07136, EC 1.1.1.37). Catalysed by malate dehydrogenase: mdh.
  L-Serine => 5,10-Methylenetetrahydromethanopterin. L-Serine + 5,6,7,8-Tetrahydromethanopterin <=> 5,10-Methylenetetrahydromethanopterin + Glycine + H2O (R09099, EC 2.1.2.1). Catalysed by glycine hydroxymethyltransferase: HWQ47_08195.
  2-Phospho-D-glycerate <=> 3-Phospho-D-glycerate (R01518, EC 5.4.2.12). Catalysed by 2,3-bisphosphoglycerate-independent phosphoglycerate mutase: gpmM (HWQ47_27510).
  Formate => CO2. Formate + NAD+ <=> H+ + CO2 + NADH (R00519, EC 1.17.1.9). Catalysed by formate dehydrogenase iron-sulfur subunit: fdxH (HWQ47_22010), fdh3B (HWQ47_27115), fdh3B (HWQ47_27135); formate dehydrogenase subunit gamma: HWQ47_08345.
  Formaldehyde <=> S-(Hydroxymethyl)glutathione. Glutathione + Formaldehyde <=> S-(Hydroxymethyl)glutathione (R06982, EC 4.4.1.22). Catalysed by S-(hydroxymethyl)glutathione synthase: gfa (HWQ47_04745), gfa (HWQ47_24675).
  S-Formylglutathione => Formate. S-Formylglutathione + H2O <=> Formate + Glutathione (R00527, EC 3.1.2.12). Catalysed by S-formylglutathione hydrolase: fghA (HWQ47_24660).
  Trimethylamine N-oxide => Trimethylamine. Trimethylamine + 2 Ferricytochrome c + H2O <=> Trimethylamine N-oxide + 2 Ferrocytochrome c + 2 H+ (R02560, EC 1.7.2.3). Catalysed by trimethylamine-N-oxide reductase (cytochrome c): HWQ47_04290.

This pathway is Methane metabolism - Shewanella sp. MTB7.
KEGG pathway shem00680
Class: Metabolism > Energy metabolism

Modules complete in this genome
  Serine biosynthesis, glycerate-3P => serine (M00020)
